One subsystem of 699036.5 (emmamglass/PATHGENN), a genome-scale metabolic model of Clostridioides difficile CF5: 31 reactions and 51 genes.
The model file names no subsystems; reactions are grouped by the subsystem or pathway that their identifiers have in BiGG, VMH, KEGG or MetaCyc, so a group may be only a fragment of its pathway.
Identifiers like crs:FQB35_12790 are KEGG genes, often of other species, which seem to stand in for this genome's matching genes.

- Creatinine + H2O ⇌ Creatine in the cytosol. Creatinine amidohydrolase (EC 3.5.2.10), encoded by crs:FQB35_12790.
- gamma-L-Glutamylputrescine + H2O + O2 → gamma-glutamyl-gamma-butyraldehyde + H2O2 + NH3 in the cytosol. rxn05124 (EC 1.4.3.-, 1.4.3.M3), encoded by dpb:BABL1_gene_912 or btt:HD73_0482.
- (R)-Lipoic acid + 5-Aminopentanoate ⇌ D-Proline + Dihydrolipoate in the cytosol. 5-Aminopentanoate:lipoate oxidoreductase (cyclizing) (EC 1.21.4.1), encoded by ccha:ELD05_12230 or aft:BBF96_15365 or deu:DBW_0111 or toc:Toce_1679 or cdf:CD630_32440 or cdf:CD630_32410 or btp:D805_1400 or toc:Toce_1683 or cdf:CD630_04420.
- N4-Acetylaminobutanal + H2O + NAD ⇌ 4-Acetamidobutanoate + NADH + 2 H+ in the cytosol. N4-Acetylaminobutanal:NAD+ oxidoreductase (EC 1.2.1.3), encoded by cdc:CD196_2070.
- 4-Aminobutanal + H2O + NADP ⇌ GABA + NADPH + 2 H+ in the cytosol. 4-Aminobutyraldehyde:NAD+ oxidoreductase (EC 1.2.1.3), encoded by cdc:CD196_2070.
- H2O + NAD + 4-Aminobutanal ⇌ NADH + 2 H+ + GABA in the cytosol. 1-pyrroline dehydrogenase (EC 1.2.1.-, 1.2.1.19, 1.2.1.3), encoded by cdc:CD196_2070.
- 4-Guanidinobutanamide + H2O → 4-Guanidinobutanoate + NH3 in the cytosol. 4-Guanidinobutanamide amidohydrolase (EC 3.5.1.4), encoded by lagg:B0E33_10030 or vei:Veis_0353 or fbt:D770_25305.
- (2S,4R)-2-amino-4-hydroxypentanedioate + 2-Oxoglutarate ⇌ (2R)-2-hydroxy-4-oxopentanedioate + L-Glutamate in the cytosol. L-erythro-4-Hydroxyglutamate:2-oxoglutarate aminotransferase (EC 2.6.1.1, 2.6.1.23), encoded by pdc:CDIF630_03092 or cdf:CD630_13390 or cdf:CD630_01070.
- Acetyl-CoA + L-Glutamate → N-Acetyl-L-glutamate + CoA + H+ in the cytosol. Amino-Acid N-Acetyltransferase (EC 2.3.1.1), encoded by mfz:AOB57_009545 or cdf:CD630_20330 or csr:Cspa_c42080 or dsy:DSY1415.
- N-Acetylornithine + L-Glutamate ⇌ Ornithine + N-Acetyl-L-glutamate in the cytosol. 2-N-acetyl-L-ornithine:L-glutamate N-acetyltransferase (EC 2.3.1.35), encoded by cdf:CD630_20330.
- Carbamoylphosphate + Ornithine → Citrulline + Phosphate + H+ in the cytosol. Carbamoyl-phosphate:L-ornithine carbamoyltransferase (EC 2.1.3.3), encoded by cdf:CD630_20300 or csci:HDCHBGLK_00892.
- N-Acetyl-L-citrulline + H2O ⇌ Acetate + Citrulline in the cytosol. N-acetyl-L-citrulline amidohydrolase (EC 3.5.1.16), encoded by cdf:CD630_03030.
- H2O + N-Acetylornithine ⇌ Acetate + Ornithine in the cytosol. 2-N-acetyl-L-ornithine amidohydrolase (EC 3.5.1.14, 3.5.1.16), encoded by cdf:CD630_03030.
- Ornithine + H+ → CO2 + Putrescine in the cytosol. Ornithine Decarboxylase (EC 4.1.1.17), encoded by nsh:GXM_10276.
- Acetyl-CoA + Putrescine → N-Acetylputrescine + CoA + H+ in the cytosol. Acetyl-Coa:Putrescine N-Acetyltransferase (EC 2.3.1.57), encoded by fno:Fnod_1206 or cdf:CD630_12120 or cad:Curi_c28520 or erd:G7062_03840 or bmyc:DJ92_5606.
- Ornithine → L-Proline + NH3 in the cytosol. L-Ornithine Ammonia-Lyase (Cyclizing; L-Proline-Forming) (EC 4.3.1.12), encoded by cdf:CD630_05440.
- L-Proline + NADP ⇌ 1-Pyrroline-5-carboxylate + NADPH + 2 H+ in the cytosol. 1-pyrroline-5-carboxylate reductase (EC 1.5.1.2), encoded by tphg:FUT81_06700 or fpla:A4U99_07255 or cdf:CD630_32810 or cdf:CD630_14950.
- NAD + L-Proline ⇌ NADH + 2 H+ + 1-Pyrroline-5-carboxylate in the cytosol. 1-pyrroline-5-carboxylate reductase (EC 1.5.1.2), encoded by tphg:FUT81_06700 or fpla:A4U99_07255 or cdf:CD630_32810 or cdf:CD630_14950.
- L-Proline → D-Proline in the cytosol. Proline Racemase (EC 5.1.1.4), encoded by apra:G3A50_21160 or cdf:CD630_32370.
- ATP + N-Acetyl-L-glutamate ⇌ n-acetylglutamyl-phosphate + ADP in the cytosol. ACETYLGLUTKIN-RXN (EC 2.7.2.8), encoded by cdf:CD630_20320.
- NADPH + H+ + n-acetylglutamyl-phosphate ⇌ 2-Acetamido-5-oxopentanoate + NADP + Phosphate in the cytosol. N-Acetyl-G-Glutamyl-Phosphate Reductase, Irreversible, Mitochondrial (EC 1.2.1.38), encoded by cdf:CD630_20340.
- 2-Oxoglutarate + N-Acetylornithine ⇌ L-Glutamate + 2-Acetamido-5-oxopentanoate in the cytosol. 2-N-acetyl-L-ornithine:2-oxoglutarate 5-aminotransferase (EC 2.6.1.11), encoded by cdc:CD196_1901.
- trans-4-Hydroxy-L-proline + NAD ⇌ 3-Hydroxy-L-1-pyrroline-5-carboxylate + NADH + 2 H+ in the cytosol. HPROa (EC 1.5.1.2), encoded by tphg:FUT81_06700 or fpla:A4U99_07255 or cdf:CD630_32810 or cdf:CD630_14950.
- NADP + trans-4-Hydroxy-L-proline ⇌ NADPH + 2 H+ + 3-Hydroxy-L-1-pyrroline-5-carboxylate in the cytosol. L-hydroxyproline dehydrogenase (NADP) (EC 1.5.1.2), encoded by tphg:FUT81_06700 or fpla:A4U99_07255 or cdf:CD630_32810 or cdf:CD630_14950.
- L-Arginine + ATP ⇌ Phosphoarginine + ADP + H+ in the cytosol. Atp:L-Arginine Nomega-Phosphotransferase (EC 2.7.3.3), encoded by nsa:Nitsa_0767.
- H2O + H+ + Creatinine ⇌ N-Methylhydantoin + NH3 in the cytosol. Creatinine iminohydrolase (EC 3.5.4.1, 3.5.4.21), encoded by loki:Lokiarch_40350.
- N-Methylhydantoin + 2 H2O + ATP → N-Carbamoylsarcosine + ADP + Phosphate + 2 H+ in the cytosol. N-Methylimidazolidine-2,4-dione amidohydrolase (ATP-hydrolysing) (EC 3.5.2.14), encoded by erf:FIU90_14340.
- L-Arginine + H+ ⇌ CO2 + Agmatine in the cytosol. ARGDC (EC 4.1.1.19), encoded by cdf:CD630_35510 or cdc:CD196_0838.
- Agmatine + H2O → Urea + Putrescine in the cytosol. Agmatinase (EC 3.5.3.11), encoded by cdf:CD630_08910.
- ATP + Urea + H2CO3 ⇌ ADP + Phosphate + H+ + Allophanate in the cytosol. Urea:carbon-dioxide ligase (ADP-forming) (EC 6.3.4.6), encoded by htq:FRZ44_06530.
- Allophanate + H2O + 3 H+ → 2 CO2 + 2 NH3 in the cytosol. Urea-1-carboxylate amidohydrolase (EC 3.5.1.54), encoded by rle:pRL100433 or ndp:E2C04_14660.

Genes: fno:Fnod_1206, cdf:CD630_12120, cad:Curi_c28520, erd:G7062_03840, bmyc:DJ92_5606, mfz:AOB57_009545, cdf:CD630_20330, csr:Cspa_c42080, dsy:DSY1415, crs:FQB35_12790, cdf:CD630_20320, cdf:CD630_20300, csci:HDCHBGLK_00892, dpb:BABL1_gene_912, btt:HD73_0482, ccha:ELD05_12230, aft:BBF96_15365, deu:DBW_0111, toc:Toce_1679, cdf:CD630_32440, cdf:CD630_32410, btp:D805_1400, toc:Toce_1683, cdf:CD630_04420, cdc:CD196_2070, lagg:B0E33_10030, vei:Veis_0353, fbt:D770_25305, pdc:CDIF630_03092, cdf:CD630_13390, cdf:CD630_01070, rle:pRL100433, ndp:E2C04_14660, tphg:FUT81_06700, fpla:A4U99_07255, cdf:CD630_32810, cdf:CD630_14950, cdf:CD630_03030, htq:FRZ44_06530, erf:FIU90_14340, cdf:CD630_08910, cdf:CD630_20340, apra:G3A50_21160, cdf:CD630_32370, nsa:Nitsa_0767, loki:Lokiarch_40350, cdf:CD630_35510, cdc:CD196_0838, nsh:GXM_10276, cdf:CD630_05440, cdc:CD196_1901

Subsystem: Arginine and proline metabolism